One subsystem of SRR9220801.asm1 (Gibbons-Lab/2021_microbiome_course_data), a genome-scale metabolic model of an organism or community that the file does not name: 8 reactions and 15 genes.
The model file names no subsystems; reactions are grouped by the subsystem or pathway that their identifiers have in BiGG, VMH, KEGG or MetaCyc, so a group may be only a fragment of its pathway.

- 2-Aminomalonate semialdehyde + H+ => Aminoacetaldehyde + CO2 in the cytosol. Aminoacetaldehyde CO2 ligase  spontaneous reaction, spontaneous (no gene).
- Choline + NADP+ => Betaine aldehyde + H+ + NADPH in the cytosol. CHOLD3, encoded by k141_253_2 or k141_264_11.
- Betaine aldehyde + H2O + NAD+ => Glycine betaine + 2 H+ + NADH in the cytosol. Betaine-aldehyde dehydrogenase (EC 1.2.1.8), encoded by k141_114_16 or k141_3_33 or k141_48_41 or k141_76_92. Rhea 15305, 15306; KEGG R02565; MetaNetX MNXR96237.
- L-2,4-Diaminobutanoate + 2-Oxoglutarate + H+ => L-Aspartate 4-semialdehyde + L-Glutamate in the cytosol. DABAAT (EC 2.6.1.76), encoded by k141_35_6. Rhea 11160, 11161; KEGG R06977; MetaNetX MNXR97074.
- Glycine + H+ + Lipoylprotein S2X => S Aminomethyldihydrolipoylprotein CH6NS2X + CO2 in the cytosol. Glycine-cleavage complex (EC 1.4.4.2), encoded by k141_90_23 or (k141_90_21 and k141_90_23) or (k141_90_22 and k141_90_23) or (k141_302_21 and k141_90_22 and k141_90_23). KEGG R03425; MetaNetX MNXR100067.
- 2-Oxobutanoate + CoA + NAD+ => CO2 + NADH + Propanoyl-CoA in the cytosol. 2-Oxobutanoate dehydrogenase, cytosolic, encoded by (k141_302_21 and k141_302_22) or (k141_302_22 and k141_65_6). Rhea 33223, 33224; MetaNetX MNXR102133.
- L-Serine <=> D-Serine in the cytosol. Serine racemase (EC 5.1.1.10, 5.1.1.18), encoded by k141_78_20. Rhea 10980, 10981; KEGG R00589; MetaNetX MNXR104348.
- L-Serine => H+ + Ammonia + Pyruvate in the cytosol. L-serine ammonia-lyase (EC 4.3.1.15, 4.3.1.17, 4.3.1.19), encoded by k141_98_8. Rhea 19169, 19170; KEGG R00220, R00223; MetaNetX MNXR104339.

Subsystem: Glycine, serine and threonine metabolism